Pentose and glucuronate interconversions - Burkholderia plantarii PG1
KEGG pathway bgp00040
Organism: Burkholderia plantarii PG1 (Prokaryotes > Bacteria > Betaproteobacteria > Burkholderia)
Derived from the reference map by orthology, which does not show that the pathway is active here.
Class: Metabolism > Carbohydrate metabolism

Reactions
* UDP-glucose <=> UDP-glucuronate. UDP-glucose + H2O + 2 NAD+ <=> UDP-glucuronate + 2 NADH + 2 H+ (R00286, EC 1.1.1.22). Catalysed by UDPglucose 6-dehydrogenase: udg (BGL_1c09190), udg (BGL_2c21990).
* D-Xylulose <=> D-Xylulose 5-phosphate. ATP + D-Xylulose <=> ADP + D-Xylulose 5-phosphate (R01639, EC 2.7.1.17). Catalysed by xylulokinase: xylB (BGL_1c30870).
* Pectate => Digalacturonate. Pectate + H2O <=> Digalacturonate + Pectate (R02360, EC 3.2.1.15). Catalysed by polygalacturonase: BGL_2c21110.
* D-Glucose 1-phosphate => UDP-glucose. UTP + D-Glucose 1-phosphate <=> Diphosphate + UDP-glucose (R00289, EC 2.7.7.9). Catalysed by UTP--glucose-1-phosphate uridylyltransferase: gtaB (BGL_1c15390), galU (BGL_1c19230), galU (BGL_2c17850).
* D-Fructuronate <=> D-Mannonate. D-Mannonate + NAD+ <=> D-Fructuronate + NADH + H+ (R02454, EC 1.1.1.57). Catalysed by fructuronate reductase: uxuB (BGL_2c01540).
* D-Mannonate <=> 2-Dehydro-3-deoxy-D-gluconate. D-Mannonate <=> 2-Dehydro-3-deoxy-D-gluconate + H2O (R05606, EC 4.2.1.8). Catalysed by mannonate dehydratase: uxuA (BGL_2c06630); mannonate dehydratase: rspA (BGL_2c01560).
* D-Tagaturonate => D-Altronate. D-Altronate + NAD+ <=> D-Tagaturonate + NADH + H+ (R02555, EC 1.1.1.58). Catalysed by tagaturonate reductase: BGL_2c24760.
* L-Gulonate <=> D-Fructuronate. L-Gulonate + NAD+ <=> D-Fructuronate + NADH + H+ (R10848, EC 1.1.1.380). Catalysed by L-gulonate 5-dehydrogenase: rspB (BGL_2c01570).
* D-Xylose => D-Xylonolactone. D-Xylose + NAD+ <=> D-Xylonolactone + NADH + H+ (R01429, EC 1.1.1.175). Catalysed by D-xylose 1-dehydrogenase: BGL_1c05080, BGL_1c15150.
* D-Xylonolactone <=> D-Xylonate. D-Xylonolactone + H2O <=> D-Xylonate (R02427, EC 3.1.1.110). Catalysed by xylono-1,5-lactonase: BGL_1c15160.
* D-Xylonate <=> 2-Dehydro-3-deoxy-D-xylonate. D-Xylonate <=> 2-Dehydro-3-deoxy-D-xylonate + H2O (R02429, EC 4.2.1.82). Catalysed by xylonate dehydratase: ilvD1 (BGL_2c08500).
* 2,5-Dioxopentanoate => 2-Oxoglutarate. 2,5-Dioxopentanoate + NADP+ + H2O <=> 2-Oxoglutarate + NADPH + H+ (R00264, EC 1.2.1.26). Catalysed by 2,5-dioxopentanoate dehydrogenase: BGL_2c04620, BGL_2c24300.
* Pectate => D-Galacturonate. Pectate + H2O <=> D-Galacturonate + Pectate (R01982, EC 3.2.1.15). Catalysed by polygalacturonase: BGL_2c21110.
* 5-Dehydro-4-deoxy-D-glucuronate <=> (4S)-4,6-Dihydroxy-2,5-dioxohexanoate (R04383, EC 5.3.1.17). Catalysed by 4-deoxy-L-threo-5-hexosulose-uronate ketol-isomerase: kduI (BGL_1c25490).
* 4-Deoxy-L-threo-hex-4-enopyranuronate <=> 5-Dehydro-4-deoxy-D-glucuronate (R13196, EC 4.2.99.25). Catalysed by unsaturated pyranuronate lyase: BGL_2c02540.
* 2-Dehydro-3-deoxy-D-gluconate <=> (4S)-4,6-Dihydroxy-2,5-dioxohexanoate. 2-Dehydro-3-deoxy-D-gluconate + NAD+ <=> (4S)-4,6-Dihydroxy-2,5-dioxohexanoate + NADH + H+ (R01542, EC 1.1.1.127). Catalysed by 2-dehydro-3-deoxy-D-gluconate 5-dehydrogenase: kduD (BGL_1c25500).
* D-Ribulose 5-phosphate <=> D-Xylulose 5-phosphate (R01529, EC 5.1.3.1). Catalysed by ribulose-phosphate 3-epimerase: rpe (BGL_1c04250).
* D-Ribulose 1-phosphate <=> Glycerone phosphate + Glycolaldehyde (R12696, EC 4.1.2.17). Catalysed by L-fuculose-phosphate aldolase: BGL_1c24160.
* D-Arabitol <=> D-Xylulose. D-Arabitol + NAD+ <=> D-Xylulose + NADH + H+ (R05604, EC 1.1.1.11). Catalysed by D-arabinitol 4-dehydrogenase: dalD (BGL_1c30860).
